Pathway: Nucleotide excision repair - Chryseobacterium sp. 6424
KEGG pathway chrz03420
Organism: Chryseobacterium sp. 6424 (Prokaryotes > Bacteria > Bacteroidota > Chryseobacterium)
Projected from a reference pathway through KEGG orthologs, so not all of it need apply to this organism.
Class: Genetic Information Processing > Replication and repair

[Genes]
- mfd (CO230_10910): transcription-repair coupling factor [K03723; EC 5.6.2.4]
- CO230_08190: excinuclease ABC subunit A [K03701]
- uvrA (CO230_07120): excinuclease ABC subunit A [K03701]
- CO230_11625: excinuclease ABC subunit B [K03702]
- CO230_02970: excinuclease ABC subunit C [K03703]
- CO230_04600: ATP-dependent DNA helicase [K03657; EC 5.6.2.4]
- CO230_05285: DNA ligase (NAD(+)) LigA [K01972; EC 6.5.1.2]
